Propanoate metabolism in Gardnerella pickettii JCP8017A
Subsystem of 1261062.4 (emmamglass/bacterialvaginosis_interactions), a genome-scale metabolic model of Gardnerella pickettii JCP8017A. It holds 5 reactions and 6 genes.
The model file names no subsystems; reactions are grouped by the subsystem or pathway that their identifiers have in BiGG, VMH, KEGG or MetaCyc, so a group may be only a fragment of its pathway.
The model names genes by KEGG entries, such as gvh:HMPREF9231_0868. These are probably homologs, not this organism's own genes.

1. Propane-1,2-diol:NAD+ oxidoreductase, EC 1.1.1.77
   1,2-Propanediol + NAD <=> L-Lactaldehyde + NADH + H+  (cytosol)
   Genes: gvh:HMPREF9231_0868

2. 2-Hydroxybutyrate:NAD+ oxidoreductase, EC 1.1.1.27
   2-Hydroxybutyrate + NAD <=> 2-Oxobutyrate + NADH + H+  (cytosol)
   Genes: gva:HMPREF0424_0663 or gvg:HMPREF0421_20527

3. 2-Oxobutanoate formate lyase, EC 2.3.1.-, 2.3.1.54
   CoA + 2-Oxobutyrate <=> Formate + Propionyl-CoA  (cytosol)
   Genes: gvg:HMPREF0421_20633

4. PTAALT-RXN, EC 2.3.1.-, 2.3.1.222, 2.3.1.8
   Phosphate + Propionyl-CoA <=> Propionyl phosphate + CoA  (cytosol)
   Genes: gvh:HMPREF9231_0975

5. ATP:propanoate phosphotransferase, EC 2.7.2.1, 2.7.2.15
   Propionate + ATP <=> ADP + Propionyl phosphate  (cytosol)
   Genes: gvh:HMPREF9231_0976